Biosynthesis of cofactors - Elizabethkingia sp. M8
KEGG pathway eliz01240
Organism: Elizabethkingia sp. M8 (Prokaryotes > Bacteria > Bacteroidota > Elizabethkingia)
The steps and any description are KEGG's general ones. This genome's genes are matched to them by orthology.
Class: Pathway map

## Siroheme biosynthesis, glutamyl-tRNA => siroheme (module M00846, complete in this genome)
1) L-Glutamyl-tRNA(Glu) => (S)-4-Amino-5-oxopentanoate. L-Glutamyl-tRNA(Glu) + NADPH + H+ <=> (S)-4-Amino-5-oxopentanoate + tRNA(Glu) + NADP+ (R04109, EC 1.2.1.70). Catalysed by glutamyl-tRNA reductase: hemA (JCR23_10875).
2) (S)-4-Amino-5-oxopentanoate => 5-Aminolevulinate. 5-Aminolevulinate <=> (S)-4-Amino-5-oxopentanoate (R02272, EC 5.4.3.8). Catalysed by glutamate-1-semialdehyde 2,1-aminomutase: hemL (JCR23_15325).
3) 5-Aminolevulinate => Porphobilinogen. 2 5-Aminolevulinate <=> Porphobilinogen + 2 H2O (R00036, EC 4.2.1.24). Catalysed by porphobilinogen synthase: hemB (JCR23_15100).
4) Porphobilinogen => Hydroxymethylbilane. 4 Porphobilinogen + H2O <=> Hydroxymethylbilane + 4 Ammonia (R00084, EC 2.5.1.61). Catalysed by hydroxymethylbilane synthase: hemC (JCR23_10870).
5) Hydroxymethylbilane => Uroporphyrinogen III. Hydroxymethylbilane <=> Uroporphyrinogen III + H2O (R03165, EC 4.2.1.75). Catalysed by uroporphyrinogen-III synthase: JCR23_09325, JCR23_10865.
6) Uroporphyrinogen III => Precorrin 2. 2 S-Adenosyl-L-methionine + Uroporphyrinogen III <=> 2 S-Adenosyl-L-homocysteine + Precorrin 2 (R03194, EC 2.1.1.107). Catalysed by uroporphyrin-III C-methyltransferase / precorrin-2 dehydrogenase / sirohydrochlorin ferrochelatase: cobA (JCR23_14940).
7) Precorrin 2 => Sirohydrochlorin. Precorrin 2 + NAD+ <=> Sirohydrochlorin + NADH + H+ (R03947, EC 1.3.1.76). Catalysed by uroporphyrin-III C-methyltransferase / precorrin-2 dehydrogenase / sirohydrochlorin ferrochelatase: cobA.
8) Sirohydrochlorin => Siroheme. Siroheme + 2 H+ <=> Fe2+ + Sirohydrochlorin (R02864, EC 4.99.1.4). Catalysed by uroporphyrin-III C-methyltransferase / precorrin-2 dehydrogenase / sirohydrochlorin ferrochelatase: cobA.

## Tetrahydrofolate biosynthesis, GTP => THF (module M00126, complete in this genome)
1) GTP => Formamidopyrimidine nucleoside triphosphate. GTP + H2O <=> Formamidopyrimidine nucleoside triphosphate (R00428, EC 3.5.4.16). Catalysed by GTP cyclohydrolase IA: folE (JCR23_08395).
2) Formamidopyrimidine nucleoside triphosphate => 2,5-Diaminopyrimidine nucleoside triphosphate. Formamidopyrimidine nucleoside triphosphate + H2O <=> 2,5-Diaminopyrimidine nucleoside triphosphate + Formate (R05046, EC 3.5.4.16). Catalysed by GTP cyclohydrolase IA: folE.
3) 2,5-Diaminopyrimidine nucleoside triphosphate <=> 2,5-Diamino-6-(5'-triphosphoryl-3',4'-trihydroxy-2'-oxopentyl)-amino-4-oxopyrimidine (R05048, EC 3.5.4.16). Catalysed by GTP cyclohydrolase IA: folE.
4) 2,5-Diamino-6-(5'-triphosphoryl-3',4'-trihydroxy-2'-oxopentyl)-amino-4-oxopyrimidine => 7,8-Dihydroneopterin 3'-triphosphate. 7,8-Dihydroneopterin 3'-triphosphate + H2O <=> 2,5-Diamino-6-(5'-triphosphoryl-3',4'-trihydroxy-2'-oxopentyl)-amino-4-oxopyrimidine (R04639, EC 3.5.4.16). Catalysed by GTP cyclohydrolase IA: folE.
5) 7,8-Dihydroneopterin 3'-triphosphate => Dihydroneopterin phosphate. Reaction R04638. No gene is listed for this step.
6) Dihydroneopterin phosphate => 7,8-Dihydroneopterin. Reaction R04621. No gene is listed for this step.
- Alternative to steps 5-6: 7,8-Dihydroneopterin 3'-triphosphate => 7,8-Dihydroneopterin. 7,8-Dihydroneopterin 3'-triphosphate + 3 H2O <=> 7,8-Dihydroneopterin + 3 Orthophosphate (R04620, EC 3.1.3.1). Catalysed by alkaline phosphatase: JCR23_01595, JCR23_16930.
7) 7,8-Dihydroneopterin => 6-(Hydroxymethyl)-7,8-dihydropterin. 7,8-Dihydroneopterin <=> Glycolaldehyde + 6-(Hydroxymethyl)-7,8-dihydropterin (R03504, EC 4.1.2.25). Catalysed by 7,8-dihydroneopterin aldolase/epimerase/oxygenase: folB (JCR23_08200).
8) 6-(Hydroxymethyl)-7,8-dihydropterin => 6-Hydroxymethyl-7,8-dihydropterin diphosphate. ATP + 6-(Hydroxymethyl)-7,8-dihydropterin <=> AMP + 6-Hydroxymethyl-7,8-dihydropterin diphosphate (R03503, EC 2.7.6.3). Catalysed by 2-amino-4-hydroxy-6-hydroxymethyldihydropteridine diphosphokinase: folK (JCR23_07995).
9) From the product of step 7: 6-(Hydroxymethyl)-7,8-dihydropterin => Dihydropteroate. 6-(Hydroxymethyl)-7,8-dihydropterin + 4-Aminobenzoate <=> Dihydropteroate + H2O (R03066, EC 2.5.1.15). Catalysed by dihydropteroate synthase: folP (JCR23_03645).
10) From the product of step 8: 6-Hydroxymethyl-7,8-dihydropterin diphosphate => Dihydropteroate. 6-Hydroxymethyl-7,8-dihydropterin diphosphate + 4-Aminobenzoate <=> Diphosphate + Dihydropteroate (R03067, EC 2.5.1.15). Catalysed by dihydropteroate synthase: folP.
11) Dihydropteroate => Dihydrofolate. ATP + Dihydropteroate + L-Glutamate <=> ADP + Orthophosphate + Dihydrofolate (R02237, EC 6.3.2.12, 6.3.2.17). Catalysed by dihydrofolate synthase / folylpolyglutamate synthase: JCR23_09705.
12) Dihydrofolate <=> Tetrahydrofolate. Tetrahydrofolate + NAD+ <=> Dihydrofolate + NADH + H+ (R00936, EC 1.5.1.3). Catalysed by dihydrofolate reductase: JCR23_14100. Alternatively: Tetrahydrofolate + NADP+ <=> Dihydrofolate + NADPH + H+ (R00939, EC 1.5.1.3). Catalysed by dihydrofolate reductase: JCR23_14100.

## Pyrimidine ribonucleotide biosynthesis, UMP => UDP/UTP,CDP/CTP (module M00052, complete in this genome)
1) UMP <=> UDP. ATP + UMP <=> ADP + UDP (R00158, EC 2.7.4.22). Catalysed by uridylate kinase: JCR23_15915.
2) UDP <=> UTP. ATP + UDP <=> ADP + UTP (R00156, EC 2.7.4.6). Catalysed by nucleoside-diphosphate kinase: JCR23_00345.
3) UTP => CTP. ATP + UTP + Ammonia <=> ADP + Orthophosphate + CTP (R00571, EC 6.3.4.2). Catalysed by CTP synthase: JCR23_07545. Alternatively: ATP + UTP + L-Glutamine + H2O <=> ADP + Orthophosphate + CTP + L-Glutamate (R00573, EC 6.3.4.2). Catalysed by CTP synthase: JCR23_07545.
4) CTP <=> CDP. ATP + CDP <=> ADP + CTP (R00570, EC 2.7.4.6). Catalysed by nucleoside-diphosphate kinase: JCR23_00345.

## NAD biosynthesis, aspartate => quinolinate => NAD (module M00115, complete in this genome)
1) L-Aspartate => Iminoaspartate. L-Aspartate + Oxygen <=> Iminoaspartate + Hydrogen peroxide (R00481, EC 1.4.3.16). Catalysed by L-aspartate oxidase: nadB (JCR23_11890).
2) Iminoaspartate => Quinolinate. Quinolinate + 2 H2O + Orthophosphate <=> Iminoaspartate + Glycerone phosphate (R04292, EC 2.5.1.72). Catalysed by quinolinate synthase: nadA (JCR23_08205).
3) Quinolinate => Nicotinate D-ribonucleotide. Nicotinate D-ribonucleotide + Diphosphate + CO2 <=> Quinolinate + 5-Phospho-alpha-D-ribose 1-diphosphate (R03348, EC 2.4.2.19). Catalysed by nicotinate-nucleotide pyrophosphorylase (carboxylating): nadC (JCR23_11880).
4) Nicotinate D-ribonucleotide => Deamino-NAD+. ATP + Nicotinate D-ribonucleotide <=> Diphosphate + Deamino-NAD+ (R03005, EC 2.7.7.18). Catalysed by nicotinate-nucleotide adenylyltransferase: JCR23_12625.
5) Deamino-NAD+ => NAD+. ATP + Deamino-NAD+ + Ammonia <=> AMP + Diphosphate + NAD+ (R00189, EC 6.3.1.5). Catalysed by NAD+ synthase: nadE (JCR23_03355).

## Coenzyme A biosynthesis, pantothenate => CoA (module M00120, complete in this genome)
1) Pantothenate => D-4'-Phosphopantothenate. ATP + Pantothenate <=> ADP + D-4'-Phosphopantothenate (R03018, EC 2.7.1.33). Catalysed by type III pantothenate kinase: JCR23_10895.
2) D-4'-Phosphopantothenate => (R)-4'-Phosphopantothenoyl-L-cysteine. CTP + D-4'-Phosphopantothenate + L-Cysteine <=> CMP + Diphosphate + (R)-4'-Phosphopantothenoyl-L-cysteine (R04231, EC 6.3.2.5). Catalysed by phosphopantothenoylcysteine decarboxylase / phosphopantothenate---cysteine ligase: coaBC (JCR23_11260).
3) (R)-4'-Phosphopantothenoyl-L-cysteine => Pantetheine 4'-phosphate. (R)-4'-Phosphopantothenoyl-L-cysteine <=> Pantetheine 4'-phosphate + CO2 (R03269, EC 4.1.1.36). Catalysed by phosphopantothenoylcysteine decarboxylase / phosphopantothenate---cysteine ligase: coaBC.
4) Pantetheine 4'-phosphate => Dephospho-CoA. ATP + Pantetheine 4'-phosphate <=> Diphosphate + Dephospho-CoA (R03035, EC 2.7.7.3). Catalysed by pantetheine-phosphate adenylyltransferase: coaD (JCR23_14115).
5) Dephospho-CoA => CoA. ATP + Dephospho-CoA <=> ADP + CoA (R00130, EC 2.7.1.24). Catalysed by dephospho-CoA kinase: JCR23_08460.

## Adenine ribonucleotide biosynthesis, IMP => ADP,ATP (module M00049, complete in this genome)
1) IMP => N6-(1,2-Dicarboxyethyl)-AMP. GTP + IMP + L-Aspartate <=> GDP + Orthophosphate + N6-(1,2-Dicarboxyethyl)-AMP (R01135, EC 6.3.4.4). Catalysed by adenylosuccinate synthase: JCR23_16625.
2) N6-(1,2-Dicarboxyethyl)-AMP => AMP. N6-(1,2-Dicarboxyethyl)-AMP <=> Fumarate + AMP (R01083, EC 4.3.2.2). Catalysed by adenylosuccinate lyase: JCR23_17900.
3) AMP => ADP. ATP + AMP <=> 2 ADP (R00127, EC 2.7.4.3). Catalysed by adenylate kinase: JCR23_16575.
4) ADP => ATP. ATP + NDP <=> ADP + Nucleoside triphosphate (R00331, EC 2.7.4.6). Catalysed by nucleoside-diphosphate kinase: JCR23_00345.

## Lipoic acid biosynthesis, plants and bacteria, octanoyl-ACP => dihydrolipoyl-E2/H (module M00881, complete in this genome)
1) Octanoyl-[acp] => [Lipoyl-carrier protein E2]-N6-octanoyl-L-lysine. Octanoyl-[acp] + Lipoyl-carrier protein E2 <=> [Lipoyl-carrier protein E2]-N6-octanoyl-L-lysine + Acyl-carrier protein (R12427, EC 2.3.1.181). Catalysed by lipoyl(octanoyl) transferase: lipB (JCR23_01365).
2) [Lipoyl-carrier protein E2]-N6-octanoyl-L-lysine => Enzyme N6-(dihydrolipoyl)lysine. [Lipoyl-carrier protein E2]-N6-octanoyl-L-lysine + [Fe-S] cluster scaffold protein carrying a [4Fe-4S]2+ cluster + 2 S-Adenosyl-L-methionine + 2 Reduced [2Fe-2S] ferredoxin + 8 H+ <=> Enzyme N6-(dihydrolipoyl)lysine + [Fe-S] cluster scaffold protein + 2 Hydrogen sulfide + 4 Fe2+ + 2 L-Methionine + 2 5'-Deoxyadenosine + 2 Oxidized [2Fe-2S] ferredoxin (R12423, EC 2.8.1.8). Catalysed by lipoyl synthase: lipA (JCR23_03265).
3) From the substrate of step 1: Octanoyl-[acp] => [Glycine cleavage system H]-N6-octanoyl-L-lysine. Octanoyl-[acp] + Glycine cleavage system H <=> [Glycine cleavage system H]-N6-octanoyl-L-lysine + Acyl-carrier protein (R12428, EC 2.3.1.181). Catalysed by lipoyl(octanoyl) transferase: lipB.
4) [Glycine cleavage system H]-N6-octanoyl-L-lysine => Dihydrolipoylprotein. [Glycine cleavage system H]-N6-octanoyl-L-lysine + [Fe-S] cluster scaffold protein carrying a [4Fe-4S]2+ cluster + 2 S-Adenosyl-L-methionine + 2 Reduced [2Fe-2S] ferredoxin + 8 H+ <=> Dihydrolipoylprotein + [Fe-S] cluster scaffold protein + 2 Hydrogen sulfide + 4 Fe2+ + 2 L-Methionine + 2 5'-Deoxyadenosine + 2 Oxidized [2Fe-2S] ferredoxin (R12424, EC 2.8.1.8). Catalysed by lipoyl synthase: lipA.

## Heme biosynthesis, plants and bacteria, glutamate => heme (module M00121, partly present)
1) L-Glutamate => L-Glutamyl-tRNA(Glu). tRNA(Glu) + L-Glutamate + ATP <=> L-Glutamyl-tRNA(Glu) + Diphosphate + AMP (R05578, EC 6.1.1.24). Catalysed by nondiscriminating glutamyl-tRNA synthetase: JCR23_08815.
2) L-Glutamyl-tRNA(Glu) => (S)-4-Amino-5-oxopentanoate. Reaction R04109 (hemA), as in step 1 of module M00846.
3) (S)-4-Amino-5-oxopentanoate => 5-Aminolevulinate. Reaction R02272 (hemL), as in step 2 of module M00846.
4) 5-Aminolevulinate => Porphobilinogen. Reaction R00036 (hemB), as in step 3 of module M00846.
5) Porphobilinogen => Hydroxymethylbilane. Reaction R00084 (hemC), as in step 4 of module M00846.
6) Hydroxymethylbilane => Uroporphyrinogen III. Reaction R03165 (JCR23_09325, JCR23_10865), as in step 5 of module M00846.
7) Uroporphyrinogen III => Coproporphyrinogen III. Uroporphyrinogen III <=> Coproporphyrinogen III + 4 CO2 (R03197, EC 4.1.1.37). Catalysed by uroporphyrinogen decarboxylase: hemE (JCR23_10860).
8) Coproporphyrinogen III => Protoporphyrinogen IX. Coproporphyrinogen III + 2 S-Adenosyl-L-methionine <=> Protoporphyrinogen IX + 2 CO2 + 2 L-Methionine + 2 5'-Deoxyadenosine (R06895, EC 1.3.98.3). Catalysed by oxygen-independent coproporphyrinogen III oxidase: hemN (JCR23_18975).
9) Protoporphyrinogen IX => Protoporphyrin. Protoporphyrinogen IX + 3 Acceptor <=> Protoporphyrin + 3 Reduced acceptor (R12605, EC 1.3.99.-). Catalysed by protoporphyrinogen IX oxidase: JCR23_02775.
10) Protoporphyrin => Heme. Protoporphyrin + Fe2+ <=> Heme + 2 H+ (R00310, EC 4.98.1.1). Catalysed by protoporphyrin/coproporphyrin ferrochelatase: hemH (JCR23_08075).

## Riboflavin biosynthesis, plants and bacteria, GTP => riboflavin/FMN/FAD (module M00125, partly present)
1) GTP => 2,5-Diamino-6-(5-phospho-D-ribosylamino)pyrimidin-4(3H)-one. GTP + 4 H2O <=> Formate + 2,5-Diamino-6-(5-phospho-D-ribosylamino)pyrimidin-4(3H)-one + 2 Orthophosphate (R00425, EC 3.5.4.25). Catalysed by GTP cyclohydrolase II: ribA (JCR23_13580), ribA (JCR23_15555); 3,4-dihydroxy 2-butanone 4-phosphate synthase / GTP cyclohydrolase II: ribB (JCR23_07960).
2) 2,5-Diamino-6-(5-phospho-D-ribosylamino)pyrimidin-4(3H)-one => 5-Amino-6-(5'-phosphoribosylamino)uracil. 2,5-Diamino-6-(5-phospho-D-ribosylamino)pyrimidin-4(3H)-one + H2O <=> 5-Amino-6-(5'-phosphoribosylamino)uracil + Ammonia (R03459, EC 3.5.4.26). Catalysed by diaminohydroxyphosphoribosylaminopyrimidine deaminase / 5-amino-6-(5-phosphoribosylamino)uracil reductase: ribD (JCR23_06315).
3) 5-Amino-6-(5'-phosphoribosylamino)uracil => 5-Amino-6-(5'-phospho-D-ribitylamino)uracil. 5-Amino-6-(5'-phospho-D-ribitylamino)uracil + NADP+ <=> 5-Amino-6-(5'-phosphoribosylamino)uracil + NADPH + H+ (R03458, EC 1.1.1.193). Catalysed by diaminohydroxyphosphoribosylaminopyrimidine deaminase / 5-amino-6-(5-phosphoribosylamino)uracil reductase: ribD.
4) 5-Amino-6-(5'-phospho-D-ribitylamino)uracil => 5-Amino-6-(1-D-ribitylamino)uracil. Reaction R07280. No gene is listed for this step.
5) New starting compound: D-Ribulose 5-phosphate => L-3,4-Dihydroxybutan-2-one 4-phosphate. D-Ribulose 5-phosphate <=> L-3,4-Dihydroxybutan-2-one 4-phosphate + Formate (R07281, EC 4.1.99.12). Catalysed by 3,4-dihydroxy 2-butanone 4-phosphate synthase: ribB (JCR23_07720); 3,4-dihydroxy 2-butanone 4-phosphate synthase / GTP cyclohydrolase II: ribB.
6) 5-Amino-6-(1-D-ribitylamino)uracil + L-3,4-Dihydroxybutan-2-one 4-phosphate => 6,7-Dimethyl-8-(D-ribityl)lumazine. 5-Amino-6-(1-D-ribitylamino)uracil + L-3,4-Dihydroxybutan-2-one 4-phosphate <=> 6,7-Dimethyl-8-(D-ribityl)lumazine + 2 H2O + Orthophosphate (R04457, EC 2.5.1.78). Catalysed by 6,7-dimethyl-8-ribityllumazine synthase: JCR23_09400.
7) 6,7-Dimethyl-8-(D-ribityl)lumazine => Riboflavin. 2 6,7-Dimethyl-8-(D-ribityl)lumazine <=> Riboflavin + 5-Amino-6-(1-D-ribitylamino)uracil (R00066, EC 2.5.1.9). Catalysed by riboflavin synthase: JCR23_08740.
8) Riboflavin => FMN. ATP + Riboflavin <=> ADP + FMN (R00549, EC 2.7.1.26). Catalysed by riboflavin kinase / FMN adenylyltransferase: JCR23_02190.
9) FMN => FAD. ATP + FMN <=> Diphosphate + FAD (R00161, EC 2.7.7.2). Catalysed by riboflavin kinase / FMN adenylyltransferase: JCR23_02190.

## Menaquinone biosynthesis, chorismate (+ polyprenyl-PP) => menaquinol (module M00116, partly present)
1) Chorismate <=> Isochorismate. Reaction R01717. No gene is listed for this step.
2) Isochorismate => 2-Succinyl-5-enolpyruvyl-6-hydroxy-3-cyclohexene-1-carboxylate. Isochorismate + 2-Oxoglutarate <=> 2-Succinyl-5-enolpyruvyl-6-hydroxy-3-cyclohexene-1-carboxylate + CO2 (R08165, EC 2.2.1.9). Catalysed by 2-succinyl-5-enolpyruvyl-6-hydroxy-3-cyclohexene-1-carboxylate synthase: menD (JCR23_10020).
3) 2-Succinyl-5-enolpyruvyl-6-hydroxy-3-cyclohexene-1-carboxylate => (1R,6R)-6-Hydroxy-2-succinylcyclohexa-2,4-diene-1-carboxylate. Reaction R08166. No gene is listed for this step.
4) (1R,6R)-6-Hydroxy-2-succinylcyclohexa-2,4-diene-1-carboxylate => 2-Succinylbenzoate. Reaction R04031. No gene is listed for this step.
5) 2-Succinylbenzoate => 2-Succinylbenzoyl-CoA. ATP + 2-Succinylbenzoate + CoA <=> AMP + Diphosphate + 2-Succinylbenzoyl-CoA (R04030, EC 6.2.1.26). Catalysed by o-succinylbenzoate---CoA ligase: JCR23_07475.
6) 2-Succinylbenzoyl-CoA => 1,4-Dihydroxy-2-naphthoyl-CoA. 2-Succinylbenzoyl-CoA <=> 1,4-Dihydroxy-2-naphthoyl-CoA + H2O (R07263, EC 4.1.3.36). Catalysed by naphthoate synthase: JCR23_02275.
7) 1,4-Dihydroxy-2-naphthoyl-CoA => 1,4-Dihydroxy-2-naphthoate. 1,4-Dihydroxy-2-naphthoyl-CoA + H2O <=> 1,4-Dihydroxy-2-naphthoate + CoA (R07262, EC 3.1.2.28). Catalysed by 1,4-dihydroxy-2-naphthoyl-CoA hydrolase: JCR23_06915.
8) 1,4-Dihydroxy-2-naphthoate + all-trans-Polyprenyl diphosphate => Demethylmenaquinol. all-trans-Polyprenyl diphosphate + 1,4-Dihydroxy-2-naphthoate <=> Demethylmenaquinol + Diphosphate + CO2 (R10757, EC 2.5.1.74). Catalysed by 1,4-dihydroxy-2-naphthoate polyprenyltransferase: menA (JCR23_02270).
9) Demethylmenaquinol => Menaquinol. Demethylmenaquinol + S-Adenosyl-L-methionine <=> Menaquinol + S-Adenosyl-L-homocysteine (R09736, EC 2.1.1.163). Catalysed by demethylmenaquinone methyltransferase / 2-methoxy-6-polyprenyl-1,4-benzoquinol methylase: ubiE (JCR23_04965).

## Thiamine biosynthesis, prokaryotes, AIR (+ DXP/tyrosine) => TMP/TPP (module M00127, partly present)
1) Sulfur-carrier protein => Adenylyl-[sulfur-carrier protein]. Reaction R07459. No gene is listed for this step.
2) Adenylyl-[sulfur-carrier protein] => Thiocarboxy-[sulfur-carrier protein]. Reaction R07461. No gene is listed for this step.
3) New starting compound: L-Tyrosine => Iminoglycine. Reaction R10246. No gene is listed for this step.
4) 1-Deoxy-D-xylulose 5-phosphate + Iminoglycine + Thiocarboxy-[sulfur-carrier protein] => 2-[(2R,5Z)-2-Carboxy-4-methylthiazol-5(2H)-ylidene]ethyl phosphate. 1-Deoxy-D-xylulose 5-phosphate + Iminoglycine + Thiocarboxy-[sulfur-carrier protein] <=> 2-[(2R,5Z)-2-Carboxy-4-methylthiazol-5(2H)-ylidene]ethyl phosphate + Sulfur-carrier protein + 2 H2O (R10247, EC 2.8.1.10). Catalysed by thiazole synthase: JCR23_05645.
5) 2-[(2R,5Z)-2-Carboxy-4-methylthiazol-5(2H)-ylidene]ethyl phosphate => 2-(2-Carboxy-4-methylthiazol-5-yl)ethyl phosphate. Reaction R09977. No gene is listed for this step.
6) New starting compound: Aminoimidazole ribotide => 4-Amino-2-methyl-5-(phosphooxymethyl)pyrimidine. Aminoimidazole ribotide + S-Adenosyl-L-methionine <=> 4-Amino-2-methyl-5-(phosphooxymethyl)pyrimidine + 5'-Deoxyadenosine + L-Methionine + Formate + CO (R03472, EC 4.1.99.17). Catalysed by phosphomethylpyrimidine synthase: thiC (JCR23_05660).
7) 4-Amino-2-methyl-5-(phosphooxymethyl)pyrimidine => 4-Amino-5-hydroxymethyl-2-methylpyrimidine diphosphate. ATP + 4-Amino-2-methyl-5-(phosphooxymethyl)pyrimidine <=> ADP + 4-Amino-5-hydroxymethyl-2-methylpyrimidine diphosphate (R04509, EC 2.7.4.7). Catalysed by hydroxymethylpyrimidine/phosphomethylpyrimidine kinase: thiD (JCR23_04040).
8) 4-Amino-5-hydroxymethyl-2-methylpyrimidine diphosphate + 2-(2-Carboxy-4-methylthiazol-5-yl)ethyl phosphate => Thiamin monophosphate. 4-Amino-5-hydroxymethyl-2-methylpyrimidine diphosphate + 2-(2-Carboxy-4-methylthiazol-5-yl)ethyl phosphate <=> Thiamin monophosphate + Diphosphate + CO2 (R10712, EC 2.5.1.3). Catalysed by thiamine-phosphate pyrophosphorylase: thiE (JCR23_04035), thiE (JCR23_05650), JCR23_05655.
9) Thiamin monophosphate => Thiamin diphosphate. ATP + Thiamin monophosphate <=> ADP + Thiamin diphosphate (R00617, EC 2.7.4.16). Catalysed by thiamine-monophosphate kinase: thiL (JCR23_09470).

## Pantothenate biosynthesis, valine/L-aspartate => pantothenate (module M00119, partly present)
1) L-Valine <=> 3-Methyl-2-oxobutanoic acid. L-Valine + 2-Oxoglutarate <=> 3-Methyl-2-oxobutanoic acid + L-Glutamate (R01214, EC 2.6.1.42). Catalysed by branched-chain amino acid aminotransferase: JCR23_18250.
2) 3-Methyl-2-oxobutanoic acid => 2-Dehydropantoate. 5,10-Methylenetetrahydrofolate + 3-Methyl-2-oxobutanoic acid + H2O <=> Tetrahydrofolate + 2-Dehydropantoate (R01226, EC 2.1.2.11). Catalysed by 3-methyl-2-oxobutanoate hydroxymethyltransferase: panB (JCR23_11525).
3) 2-Dehydropantoate => (R)-Pantoate. Reaction R02472. No gene is listed for this step.
4) New starting compound: L-Aspartate => beta-Alanine. L-Aspartate <=> beta-Alanine + CO2 (R00489, EC 4.1.1.11). Catalysed by aspartate 1-decarboxylase: JCR23_07795.
5) (R)-Pantoate + beta-Alanine => Pantothenate. ATP + (R)-Pantoate + beta-Alanine <=> AMP + Diphosphate + Pantothenate (R02473, EC 6.3.2.1). Catalysed by pantoate--beta-alanine ligase: JCR23_14880.

## Biotin biosynthesis, pimeloyl-ACP/CoA => biotin (module M00123, partly present)
1) Pimeloyl-[acyl-carrier protein] => 8-Amino-7-oxononanoate. Pimeloyl-[acyl-carrier protein] + L-Alanine <=> 8-Amino-7-oxononanoate + Acyl-carrier protein + CO2 (R10124, EC 2.3.1.47). Catalysed by 8-amino-7-oxononanoate synthase: JCR23_04720.
2) New starting compound: Pimeloyl-CoA => 8-Amino-7-oxononanoate. Pimeloyl-CoA + L-Alanine <=> 8-Amino-7-oxononanoate + CoA + CO2 (R03210, EC 2.3.1.47). Catalysed by 8-amino-7-oxononanoate synthase: JCR23_04720.
3) 8-Amino-7-oxononanoate => 7,8-Diaminononanoate. Reaction R03231. No gene is listed for this step.
4) 7,8-Diaminononanoate => Dethiobiotin. ATP + 7,8-Diaminononanoate + CO2 <=> ADP + Orthophosphate + Dethiobiotin (R03182, EC 6.3.3.3). Catalysed by dethiobiotin synthetase: bioD (JCR23_04715).
5) Dethiobiotin => Biotin. Dethiobiotin + Sulfur donor + 2 S-Adenosyl-L-methionine + 2 e- + 2 H+ <=> Biotin + 2 L-Methionine + 2 5'-Deoxyadenosine (R01078, EC 2.8.1.6). Catalysed by biotin synthase: bioB (JCR23_04710).

## Molybdenum cofactor biosynthesis, GTP => molybdenum cofactor (module M00880, partly present)
1) GTP => (8S)-3',8-Cyclo-7,8-dihydroguanosine 5'-triphosphate. GTP + S-Adenosyl-L-methionine + Reduced acceptor <=> (8S)-3',8-Cyclo-7,8-dihydroguanosine 5'-triphosphate + 5'-Deoxyadenosine + L-Methionine + Acceptor (R09394, EC 4.1.99.22). Catalysed by GTP 3',8-cyclase: moaA (JCR23_18885).
2) (8S)-3',8-Cyclo-7,8-dihydroguanosine 5'-triphosphate => Precursor Z. (8S)-3',8-Cyclo-7,8-dihydroguanosine 5'-triphosphate + H2O <=> Precursor Z + Diphosphate (R11372, EC 4.6.1.17). Catalysed by cyclic pyranopterin monophosphate synthase: moaC (JCR23_18875).
3) Precursor Z => Molybdopterin. Precursor Z + 2 Thiocarboxy-[sulfur-carrier protein] <=> Molybdopterin + 2 Sulfur-carrier protein (R09395, EC 2.8.1.12). Catalysed by molybdopterin synthase catalytic subunit: JCR23_18830.
4) Molybdopterin => Adenylated molybdopterin. Reaction R09726. No gene is listed for this step.
5) Adenylated molybdopterin => Molybdoenzyme molybdenum cofactor. Adenylated molybdopterin + Molybdate <=> Molybdoenzyme molybdenum cofactor + AMP + H2O (R09735, EC 2.10.1.1). Catalysed by molybdopterin molybdotransferase: JCR23_18880.

## C1-unit interconversion, prokaryotes (module M00140, partly present)
1) Tetrahydrofolate => 5,10-Methylenetetrahydrofolate. 5,10-Methylenetetrahydrofolate + Glycine + H2O <=> Tetrahydrofolate + L-Serine (R00945, EC 2.1.2.1). Catalysed by glycine hydroxymethyltransferase: JCR23_14520.
2) 5,10-Methylenetetrahydrofolate <=> 5,10-Methenyltetrahydrofolate. 5,10-Methylenetetrahydrofolate + NADP+ <=> 5,10-Methenyltetrahydrofolate + NADPH (R01220, EC 1.5.1.5). Catalysed by methylenetetrahydrofolate dehydrogenase (NADP+) / methenyltetrahydrofolate cyclohydrolase: JCR23_11420.
3) 5,10-Methenyltetrahydrofolate <=> 10-Formyltetrahydrofolate. 5,10-Methenyltetrahydrofolate + H2O <=> 10-Formyltetrahydrofolate + H+ (R01655, EC 3.5.4.9). Catalysed by methylenetetrahydrofolate dehydrogenase (NADP+) / methenyltetrahydrofolate cyclohydrolase: JCR23_11420.
4) 10-Formyltetrahydrofolate => Tetrahydrofolate. Reaction R00943. No gene is listed for this step.

## Further reactions
- Malonyl-[acp] methyl ester => 3-Ketoglutaryl-[acp] methyl ester. Malonyl-[acp] methyl ester + Malonyl-[acyl-carrier protein] <=> 3-Ketoglutaryl-[acp] methyl ester + CO2 + Acyl-carrier protein (R10115, EC 2.3.1.179). Catalysed by 3-oxoacyl-[acyl-carrier-protein] synthase II: fabF (JCR23_02820), fabF (JCR23_08405), fabF (JCR23_16725).
- 3-Ketoglutaryl-[acp] methyl ester => 3-Hydroxyglutaryl-[acp] methyl ester. 3-Ketoglutaryl-[acp] methyl ester + NADPH + H+ <=> 3-Hydroxyglutaryl-[acp] methyl ester + NADP+ (R10116, EC 1.1.1.100). Catalysed by 3-oxoacyl-[acyl-carrier protein] reductase: fabG (JCR23_10275).
- Glutaryl-[acp] methyl ester => 3-Ketopimeloyl-[acp] methyl ester. Glutaryl-[acp] methyl ester + Malonyl-[acyl-carrier protein] <=> 3-Ketopimeloyl-[acp] methyl ester + CO2 + Acyl-carrier protein (R10119, EC 2.3.1.179). Catalysed by 3-oxoacyl-[acyl-carrier-protein] synthase II: fabF.
- 3-Ketopimeloyl-[acp] methyl ester => 3-Hydroxypimeloyl-[acp] methyl ester. 3-Ketopimeloyl-[acp] methyl ester + NADPH + H+ <=> 3-Hydroxypimeloyl-[acp] methyl ester + NADP+ (R10120, EC 1.1.1.100). Catalysed by 3-oxoacyl-[acyl-carrier protein] reductase: fabG.
- 2-Methoxy-6-all-trans-polyprenyl-1,4-benzoquinol => 5-Methoxy-2-methyl-3-(all-trans-polyprenyl)benzene-1,4-diol. S-Adenosyl-L-methionine + 2-Methoxy-6-all-trans-polyprenyl-1,4-benzoquinol <=> S-Adenosyl-L-homocysteine + 5-Methoxy-2-methyl-3-(all-trans-polyprenyl)benzene-1,4-diol (R09737, EC 2.1.1.201). Catalysed by demethylmenaquinone methyltransferase / 2-methoxy-6-polyprenyl-1,4-benzoquinol methylase: ubiE.
- Cob(II)yrinate a,c diamide => Adenosyl cobyrinate a,c diamide. 2 ATP + 2 Cob(II)yrinate a,c diamide + [Reduced NADPH---hemoprotein reductase] <=> 2 Triphosphate + 2 Adenosyl cobyrinate a,c diamide + [Oxidized NADPH---hemoprotein reductase] (R12184, EC 2.5.1.17). Catalysed by cob(I)alamin adenosyltransferase: JCR23_14815.
- Coproporphyrin III => Fe-coproporphyrin III. Fe-coproporphyrin III + 2 H+ <=> Coproporphyrin III + Fe2+ (R11329, EC 4.99.1.9). Catalysed by protoporphyrin/coproporphyrin ferrochelatase: hemH.
- D-Fructose 6-phosphate => D-Mannose 6-phosphate. D-Mannose 6-phosphate <=> D-Fructose 6-phosphate (R00772, EC 5.3.1.8). Catalysed by mannose-6-phosphate isomerase: JCR23_08035.
- UDP-glucose => UDP-glucuronate. UDP-glucose + H2O + 2 NAD+ <=> UDP-glucuronate + 2 NADH + 2 H+ (R00286, EC 1.1.1.22). Catalysed by UDPglucose 6-dehydrogenase: JCR23_11945.
- 2-Oxo-3-hydroxy-4-phosphobutanoate <=> O-Phospho-4-hydroxy-L-threonine. O-Phospho-4-hydroxy-L-threonine + 2-Oxoglutarate <=> 2-Oxo-3-hydroxy-4-phosphobutanoate + L-Glutamate (R05085, EC 2.6.1.52). Catalysed by phosphoserine aminotransferase: serC (JCR23_01060).
- 3-Amino-2-oxopropyl phosphate => Pyridoxine phosphate. 3-Amino-2-oxopropyl phosphate + 1-Deoxy-D-xylulose 5-phosphate <=> Pyridoxine phosphate + Orthophosphate + 2 H2O (R05838, EC 2.6.99.2). Catalysed by pyridoxine 5-phosphate synthase: JCR23_06800.
- Pyridoxine phosphate => Pyridoxal phosphate. Pyridoxine phosphate + Oxygen <=> Hydrogen peroxide + Pyridoxal phosphate (R00278, EC 1.4.3.5). Catalysed by pyridoxamine 5'-phosphate oxidase: pdxH (JCR23_07805).
- Thiamin monophosphate => Thiamine. Thiamin monophosphate + H2O <=> Thiamine + Orthophosphate (R02135, EC 3.1.3.1). Catalysed by alkaline phosphatase: JCR23_01595, JCR23_16930.
- Thiamine => Thiamin diphosphate. ATP + Thiamine <=> AMP + Thiamin diphosphate (R00619, EC 2.7.6.2). Catalysed by thiamine pyrophosphokinase: JCR23_14820.
- L-Glutamine => Carbamoyl phosphate. 2 ATP + L-Glutamine + HCO3- + H2O <=> 2 ADP + Orthophosphate + L-Glutamate + Carbamoyl phosphate (R00575, EC 6.3.5.5). Catalysed by carbamoyl-phosphate synthase large subunit: carB (JCR23_18405); carbamoyl-phosphate synthase small subunit: carA (JCR23_18395).
- Carbamoyl phosphate => N-Carbamoyl-L-aspartate. Carbamoyl phosphate + L-Aspartate <=> Orthophosphate + N-Carbamoyl-L-aspartate (R01397, EC 2.1.3.2). Catalysed by aspartate carbamoyltransferase catalytic subunit: JCR23_18390.
- N-Carbamoyl-L-aspartate => (S)-Dihydroorotate. (S)-Dihydroorotate + H2O <=> N-Carbamoyl-L-aspartate (R01993, EC 3.5.2.3). Catalysed by dihydroorotase: JCR23_13620.
- (S)-Dihydroorotate => Orotate. (S)-Dihydroorotate + Fumarate <=> Orotate + Succinate (R01867, EC 1.3.98.1). Catalysed by dihydroorotate dehydrogenase (fumarate): JCR23_08560.
- Orotate + 5-Phospho-alpha-D-ribose 1-diphosphate => Orotidine 5'-phosphate. Orotidine 5'-phosphate + Diphosphate <=> Orotate + 5-Phospho-alpha-D-ribose 1-diphosphate (R01870, EC 2.4.2.10). Catalysed by uridine monophosphate synthetase: JCR23_15640.
- Orotidine 5'-phosphate => UMP. Orotidine 5'-phosphate <=> UMP + CO2 (R00965, EC 4.1.1.23). Catalysed by uridine monophosphate synthetase: JCR23_15640.
- 8-Amino-7-(carboxyamino)nonanoate => Dethiobiotin. 8-Amino-7-(carboxyamino)nonanoate + ATP <=> Dethiobiotin + ADP + Orthophosphate (R12934, EC 6.3.3.3). Catalysed by dethiobiotin synthetase: bioD.
- Chorismate => 4-Amino-4-deoxychorismate. Chorismate + L-Glutamine <=> 4-Amino-4-deoxychorismate + L-Glutamate (R01716, EC 2.6.1.85). Catalysed by para-aminobenzoate synthetase component I: JCR23_10010.
- 4-Amino-4-deoxychorismate => 4-Aminobenzoate. 4-Amino-4-deoxychorismate <=> 4-Aminobenzoate + Pyruvate (R05553, EC 4.1.3.38). Catalysed by 4-amino-4-deoxychorismate lyase: JCR23_10015.
- Phylloquinone => Phylloquinol. Phylloquinone + NADH + H+ <=> Phylloquinol + NAD+ (R03816, EC 1.6.5.2). Catalysed by NAD(P)H dehydrogenase (quinone): JCR23_17100; NAD(P)H dehydrogenase (quinone): JCR23_15340.
- GTP => 7,8-Dihydroneopterin 3'-triphosphate. GTP + H2O <=> 7,8-Dihydroneopterin 3'-triphosphate + Formate (R00424, EC 3.5.4.16). Catalysed by GTP cyclohydrolase IA: folE.
- 7,8-Dihydroneopterin 3'-triphosphate => 6-Pyruvoyltetrahydropterin. 7,8-Dihydroneopterin 3'-triphosphate <=> 6-Pyruvoyltetrahydropterin + Triphosphate (R04286, EC 4.2.3.12). Catalysed by 6-pyruvoyltetrahydropterin/6-carboxytetrahydropterin synthase: JCR23_15205.
- 4-Methyl-5-(2-phosphooxyethyl)thiazole + 4-Amino-5-hydroxymethyl-2-methylpyrimidine diphosphate => Thiamin monophosphate. 4-Amino-5-hydroxymethyl-2-methylpyrimidine diphosphate + 4-Methyl-5-(2-phosphooxyethyl)thiazole <=> Diphosphate + Thiamin monophosphate (R03223, EC 2.5.1.3). Catalysed by thiamine-phosphate pyrophosphorylase: thiE, JCR23_05655.
- Menaquinone => Menaquinol. Menaquinone + H+ + NADH <=> Menaquinol + NAD+ (R02964, EC 1.6.5.2). Catalysed by NAD(P)H dehydrogenase (quinone): JCR23_17100; NAD(P)H dehydrogenase (quinone): JCR23_15340.
- NAD+ => NADP+. ATP + NAD+ <=> ADP + NADP+ (R00104, EC 2.7.1.23). Catalysed by NAD+ kinase: JCR23_11060.
- Dihydrofolate <=> Folate. Dihydrofolate + NAD+ <=> Folate + NADH + H+ (R02235, EC 1.5.1.3). Catalysed by dihydrofolate reductase: JCR23_14100.
- Folate => Tetrahydrofolate. Tetrahydrofolate + 2 NAD+ <=> Folate + 2 NADH + 2 H+ (R00937, EC 1.5.1.3). Catalysed by dihydrofolate reductase: JCR23_14100.
- Tetrahydrofolate <=> THF-L-glutamate. ATP + Tetrahydrofolate + L-Glutamate <=> ADP + Orthophosphate + THF-L-glutamate (R00942, EC 6.3.2.17). Catalysed by dihydrofolate synthase / folylpolyglutamate synthase: JCR23_09705.
- Folate => Tetrahydrofolate. Tetrahydrofolate + 2 NADP+ <=> Folate + 2 NADPH + 2 H+ (R00940, EC 1.5.1.3). Catalysed by dihydrofolate reductase: JCR23_14100.
- Dihydrofolate <=> Folate. Dihydrofolate + NADP+ <=> Folate + NADPH + H+ (R02236, EC 1.5.1.3). Catalysed by dihydrofolate reductase: JCR23_14100.
- UDP-glucuronate <=> UDP-D-galacturonate (R01385, EC 5.1.3.6). Catalysed by UDP-glucuronate 4-epimerase: JCR23_09885.
- Thiamine => 5-(2-Hydroxyethyl)-4-methylthiazole + 4-Amino-5-hydroxymethyl-2-methylpyrimidine. Thiamine + H2O <=> 4-Amino-5-hydroxymethyl-2-methylpyrimidine + 5-(2-Hydroxyethyl)-4-methylthiazole + H+ (R02133, EC 3.5.99.2). Catalysed by thiaminase (transcriptional activator TenA): tenA (JCR23_04045).
- 4-Amino-5-hydroxymethyl-2-methylpyrimidine => 4-Amino-2-methyl-5-(phosphooxymethyl)pyrimidine. ATP + 4-Amino-5-hydroxymethyl-2-methylpyrimidine <=> ADP + 4-Amino-2-methyl-5-(phosphooxymethyl)pyrimidine (R03471, EC 2.7.1.49). Catalysed by hydroxymethylpyrimidine/phosphomethylpyrimidine kinase: thiD.
- 5-(2-Hydroxyethyl)-4-methylthiazole => 4-Methyl-5-(2-phosphooxyethyl)thiazole. ATP + 5-(2-Hydroxyethyl)-4-methylthiazole <=> ADP + 4-Methyl-5-(2-phosphooxyethyl)thiazole (R04448, EC 2.7.1.50). Catalysed by hydroxyethylthiazole kinase: thiM (JCR23_04030).
- Enzyme N6-(dihydrolipoyl)lysine <=> Enzyme N6-(lipoyl)lysine. Enzyme N6-(dihydrolipoyl)lysine + NAD+ <=> Enzyme N6-(lipoyl)lysine + NADH + H+ (R07618, EC 1.8.1.4). Catalysed by dihydrolipoyl dehydrogenase: lpdA (JCR23_01090), lpdA (JCR23_01805), lpdA (JCR23_16250).
- L-Methionine => S-Adenosyl-L-methionine. Orthophosphate + Diphosphate + S-Adenosyl-L-methionine <=> ATP + L-Methionine + H2O (R00177, EC 2.5.1.6). Catalysed by S-adenosylmethionine synthetase: JCR23_11750.
- Nicotinamide => Nicotinate. Nicotinamide + H2O <=> Nicotinate + Ammonia (R01268, EC 3.5.1.19). Catalysed by nicotinamidase/pyrazinamidase: pncA (JCR23_18180).
- Nicotinate => Nicotinate D-ribonucleotide. Nicotinate D-ribonucleotide + Diphosphate + ADP + Orthophosphate <=> Nicotinate + 5-Phospho-alpha-D-ribose 1-diphosphate + ATP + H2O + H+ (R01724, EC 6.3.4.21). Catalysed by nicotinate phosphoribosyltransferase: pncB (JCR23_12270).
- Cob(I)alamin => Cobamide coenzyme. ATP + Cob(I)alamin <=> Triphosphate + Cobamide coenzyme (R01492, EC 2.5.1.17). Catalysed by cob(I)alamin adenosyltransferase: JCR23_14815.
- 3-(4-Hydroxyphenyl)pyruvate => Homogentisate. 3-(4-Hydroxyphenyl)pyruvate + Oxygen <=> Homogentisate + CO2 (R02521, EC 1.13.11.27). Catalysed by 4-hydroxyphenylpyruvate dioxygenase: hppD (JCR23_03155).
- L-Cysteine => [Enzyme]-S-sulfanylcysteine. [Enzyme]-cysteine + L-Cysteine <=> [Enzyme]-S-sulfanylcysteine + L-Alanine (R07460, EC 2.8.1.7). Catalysed by cysteine desulfurase: JCR23_16690.
- 7,8-Dihydrobiopterin => Tetrahydrobiopterin. Tetrahydrobiopterin + NADP+ <=> 7,8-Dihydrobiopterin + NADPH + H+ (R11765, EC 1.5.1.3). Catalysed by dihydrofolate reductase: JCR23_14100.
- THF-polyglutamate <=> THF-polyglutamate. ATP + THF-polyglutamate(n) + L-Glutamate <=> ADP + Orthophosphate + THF-polyglutamate(n+1) (R04241, EC 6.3.2.17). Catalysed by dihydrofolate synthase / folylpolyglutamate synthase: JCR23_09705.

## Modules complete in this genome
- Tetrahydrofolate biosynthesis, GTP => THF (M00126)
- Adenine ribonucleotide biosynthesis, IMP => ADP,ATP (M00049)
- Pyrimidine ribonucleotide biosynthesis, UMP => UDP/UTP,CDP/CTP (M00052)
- NAD biosynthesis, aspartate => quinolinate => NAD (M00115)
- Coenzyme A biosynthesis, pantothenate => CoA (M00120)
- Siroheme biosynthesis, glutamyl-tRNA => siroheme (M00846)
- Lipoic acid biosynthesis, plants and bacteria, octanoyl-ACP => dihydrolipoyl-E2/H (M00881)
